Microbial metabolism in diverse environments - Stenotrophomonas rhizophila (part 1 of 2)
KEGG pathway srh01120
Organism: Stenotrophomonas rhizophila (Prokaryotes > Bacteria > other Gammaproteobacteria > Stenotrophomonas)
The steps and any description are KEGG's general ones. This genome's genes are matched to them by orthology.
Class: Pathway map

Pentose phosphate pathway (Pentose phosphate cycle) (module M00004, complete in this genome)
Step 1: beta-D-Glucose 6-phosphate <=> D-Glucono-1,5-lactone 6-phosphate. beta-D-Glucose 6-phosphate + NADP+ <=> D-Glucono-1,5-lactone 6-phosphate + NADPH + H+ (R02736, EC 1.1.1.363, 1.1.1.49). Catalysed by glucose-6-phosphate 1-dehydrogenase: BAY15_1594. Alternatively: beta-D-Glucose 6-phosphate + NAD+ <=> D-Glucono-1,5-lactone 6-phosphate + NADH + H+ (R10907, EC 1.1.1.363). Catalysed by glucose-6-phosphate 1-dehydrogenase: BAY15_1594.
Step 2: D-Glucono-1,5-lactone 6-phosphate <=> 6-Phospho-D-gluconate. D-Glucono-1,5-lactone 6-phosphate + H2O <=> 6-Phospho-D-gluconate (R02035, EC 3.1.1.31). Catalysed by 6-phosphogluconolactonase: BAY15_1592.
Step 3: 6-Phospho-D-gluconate <=> D-Ribulose 5-phosphate. 6-Phospho-D-gluconate + NADP+ <=> D-Ribulose 5-phosphate + CO2 + NADPH + H+ (R01528, EC 1.1.1.44). Catalysed by 6-phosphogluconate dehydrogenase: BAY15_3191. Alternatively: 6-Phospho-D-gluconate + NAD+ <=> D-Ribulose 5-phosphate + CO2 + NADH + H+ (R10221, EC 1.1.1.343). Catalysed by 6-phosphogluconate dehydrogenase: BAY15_3191.
Step 4: D-Ribulose 5-phosphate <=> D-Xylulose 5-phosphate (R01529, EC 5.1.3.1). Catalysed by ribulose-phosphate 3-epimerase: BAY15_3472.
Step 5: From the product of step 3: D-Ribulose 5-phosphate <=> D-Ribose 5-phosphate. D-Ribose 5-phosphate <=> D-Ribulose 5-phosphate (R01056, EC 5.3.1.6). Catalysed by ribose 5-phosphate isomerase A: BAY15_3029.
Step 6: D-Ribose 5-phosphate + D-Xylulose 5-phosphate <=> Sedoheptulose 7-phosphate + D-Glyceraldehyde 3-phosphate. Sedoheptulose 7-phosphate + D-Glyceraldehyde 3-phosphate <=> D-Ribose 5-phosphate + D-Xylulose 5-phosphate (R01641, EC 2.2.1.1). Catalysed by transketolase: BAY15_2985.
Step 7: Sedoheptulose 7-phosphate + D-Glyceraldehyde 3-phosphate <=> D-Erythrose 4-phosphate + D-Fructose 6-phosphate (R08575, EC 2.2.1.2). Catalysed by transaldolase: BAY15_0870.
Step 8: D-Erythrose 4-phosphate + D-Xylulose 5-phosphate <=> D-Fructose 6-phosphate + D-Glyceraldehyde 3-phosphate. D-Fructose 6-phosphate + D-Glyceraldehyde 3-phosphate <=> D-Erythrose 4-phosphate + D-Xylulose 5-phosphate (R01067, EC 2.2.1.1). Catalysed by transketolase: BAY15_2985.
Step 9: D-Fructose 6-phosphate <=> alpha-D-Glucose 6-phosphate. alpha-D-Glucose 6-phosphate <=> D-Fructose 6-phosphate (R13199, EC 5.3.1.9). Catalysed by glucose-6-phosphate isomerase: BAY15_1584.
Step 10: alpha-D-Glucose 6-phosphate <=> beta-D-Glucose 6-phosphate (R02739, EC 5.1.3.15, 5.3.1.9). Catalysed by glucose-6-phosphate 1-epimerase: BAY15_0072; glucose-6-phosphate isomerase: BAY15_1584.

Methylcitrate cycle (module M00982, complete in this genome)
Step 1: Oxaloacetate + Propanoyl-CoA <=> 2-Methylcitrate. 2-Methylcitrate + CoA <=> Propanoyl-CoA + Oxaloacetate + H2O (R00931, EC 2.3.3.5). Catalysed by 2-methylcitrate synthase: BAY15_2783.
Step 2: 2-Methylcitrate <=> 2-Methyl-trans-aconitate. 2-Methylcitrate <=> 2-Methyl-trans-aconitate + H2O (R11263, EC 4.2.1.117). Catalysed by 2-methylcitrate dehydratase (2-methyl-trans-aconitate forming): BAY15_2782.
Step 3: 2-Methyl-trans-aconitate <=> (Z)-But-2-ene-1,2,3-tricarboxylate (R11264, EC 5.3.3.-). Catalysed by 2-methylaconitate isomerase: BAY15_2781.
Step 4: (Z)-But-2-ene-1,2,3-tricarboxylate <=> (2S,3R)-3-Hydroxybutane-1,2,3-tricarboxylate. (2S,3R)-3-Hydroxybutane-1,2,3-tricarboxylate <=> (Z)-But-2-ene-1,2,3-tricarboxylate + H2O (R04425, EC 4.2.1.99). Catalysed by aconitate hydratase 2 / 2-methylisocitrate dehydratase: BAY15_1807; aconitate hydratase A / 2-methylisocitrate dehydratase: BAY15_1804.
Step 5: (2S,3R)-3-Hydroxybutane-1,2,3-tricarboxylate <=> Succinate. (2S,3R)-3-Hydroxybutane-1,2,3-tricarboxylate <=> Pyruvate + Succinate (R00409, EC 4.1.3.30). Catalysed by isocitrate/methylisocitrate lyase: BAY15_0321; methylisocitrate lyase: BAY15_2784.
Step 6: Succinate <=> Fumarate. Quinone + Succinate <=> Hydroquinone + Fumarate (R02164, EC 1.3.5.1). Catalysed by succinate dehydrogenase flavoprotein subunit: BAY15_1600; succinate dehydrogenase iron-sulfur subunit: BAY15_1601; succinate dehydrogenase cytochrome b subunit: BAY15_1598; succinate dehydrogenase membrane anchor subunit: BAY15_1599.
Step 7: Fumarate <=> (S)-Malate. (S)-Malate <=> Fumarate + H2O (R01082, EC 4.2.1.2). Catalysed by fumarate hydratase, class I: BAY15_2397; fumarate hydratase, class II: BAY15_2373.
Step 8: (S)-Malate <=> Oxaloacetate. (S)-Malate + NAD+ <=> Oxaloacetate + NADH + H+ (R00342, EC 1.1.1.37). Catalysed by malate dehydrogenase: BAY15_0959. Alternatively: (S)-Malate + Quinone <=> Oxaloacetate + Hydroquinone (R00361, EC 1.1.5.4). Catalysed by malate dehydrogenase (quinone): BAY15_1223.

Entner-Doudoroff pathway, glucose-6P => glyceraldehyde-3P + pyruvate (module M00008, complete in this genome)
Step 1: beta-D-Glucose 6-phosphate <=> D-Glucono-1,5-lactone 6-phosphate. Reaction R02736 (BAY15_1594), as in step 1 of module M00004.
Step 2: D-Glucono-1,5-lactone 6-phosphate <=> 6-Phospho-D-gluconate. Reaction R02035 (BAY15_1592), as in step 2 of module M00004.
Step 3: 6-Phospho-D-gluconate <=> 2-Dehydro-3-deoxy-6-phospho-D-gluconate. 6-Phospho-D-gluconate <=> 2-Dehydro-3-deoxy-6-phospho-D-gluconate + H2O (R02036, EC 4.2.1.12). Catalysed by phosphogluconate dehydratase: BAY15_1591.
Step 4: 2-Dehydro-3-deoxy-6-phospho-D-gluconate <=> D-Glyceraldehyde 3-phosphate + Pyruvate (R05605, EC 4.1.2.14). Catalysed by 2-dehydro-3-deoxyphosphogluconate aldolase / (4S)-4-hydroxy-2-oxoglutarate aldolase: BAY15_0152, BAY15_1590.

Reductive pentose phosphate cycle (Calvin cycle) (module M00165, partly present)
Step 1: CO2 + D-Ribulose 1,5-bisphosphate <=> 3-Phospho-D-glycerate. Reaction R00024. No gene is listed for this step.
Step 2: 3-Phospho-D-glycerate <=> 3-Phospho-D-glyceroyl phosphate. ATP + 3-Phospho-D-glycerate <=> ADP + 3-Phospho-D-glyceroyl phosphate (R01512, EC 2.7.2.3). Catalysed by phosphoglycerate kinase: BAY15_2973.
Step 3: 3-Phospho-D-glyceroyl phosphate <=> D-Glyceraldehyde 3-phosphate. D-Glyceraldehyde 3-phosphate + Orthophosphate + NAD+ <=> 3-Phospho-D-glyceroyl phosphate + NADH + H+ (R01061, EC 1.2.1.12). Catalysed by glyceraldehyde 3-phosphate dehydrogenase (phosphorylating): BAY15_2976.
Step 4: D-Glyceraldehyde 3-phosphate <=> Glycerone phosphate (R01015, EC 5.3.1.1). Catalysed by triosephosphate isomerase (TIM): BAY15_2579.
Step 5: D-Glyceraldehyde 3-phosphate + Glycerone phosphate <=> D-Fructose 1,6-bisphosphate. D-Fructose 1,6-bisphosphate <=> Glycerone phosphate + D-Glyceraldehyde 3-phosphate (R01068, EC 4.1.2.13). Catalysed by fructose-bisphosphate aldolase, class I: BAY15_2970.
Step 6: D-Fructose 1,6-bisphosphate <=> D-Fructose 6-phosphate. D-Fructose 1,6-bisphosphate + H2O <=> D-Fructose 6-phosphate + Orthophosphate (R00762, EC 3.1.3.11). Catalysed by fructose-1,6-bisphosphatase I: BAY15_0144.
Step 7: D-Fructose 6-phosphate + D-Glyceraldehyde 3-phosphate <=> D-Erythrose 4-phosphate + D-Xylulose 5-phosphate. Reaction R01067 (BAY15_2985), as in step 8 of module M00004.
Step 8: D-Erythrose 4-phosphate + Glycerone phosphate <=> Sedoheptulose 1,7-bisphosphate. Sedoheptulose 1,7-bisphosphate <=> Glycerone phosphate + D-Erythrose 4-phosphate (R01829, EC 4.1.2.13). Catalysed by fructose-bisphosphate aldolase, class I: BAY15_2970.
Step 9: From the product of step 7: D-Erythrose 4-phosphate + D-Fructose 6-phosphate <=> Sedoheptulose 7-phosphate + D-Glyceraldehyde 3-phosphate. Reaction R08575 (BAY15_0870), as in step 7 of module M00004.
Step 10: From the product of step 8: Sedoheptulose 1,7-bisphosphate <=> Sedoheptulose 7-phosphate. Reaction R01845. No gene is listed for this step.
Step 11: Sedoheptulose 7-phosphate + D-Glyceraldehyde 3-phosphate <=> D-Ribose 5-phosphate + D-Xylulose 5-phosphate. Reaction R01641 (BAY15_2985), as in step 6 of module M00004.
Step 12: D-Ribose 5-phosphate <=> D-Ribulose 5-phosphate. Reaction R01056 (BAY15_3029), as in step 5 of module M00004.
Step 13: From the product of step 11: D-Xylulose 5-phosphate <=> D-Ribulose 5-phosphate. Reaction R01529 (BAY15_3472), as in step 4 of module M00004.
Step 14: D-Ribulose 5-phosphate <=> D-Ribulose 1,5-bisphosphate. Reaction R01523. No gene is listed for this step.

Reductive citrate cycle (Arnon-Buchanan cycle) (module M00173, partly present)
Step 1: Acetyl-CoA <=> Pyruvate. Reaction R01196 or R10866. No gene is listed for this step.
Step 2: Pyruvate <=> Phosphoenolpyruvate. ATP + Pyruvate + H2O <=> AMP + Phosphoenolpyruvate + Orthophosphate (R00199, EC 2.7.9.2). Catalysed by pyruvate, water dikinase: BAY15_2255.
Step 3: Phosphoenolpyruvate <=> Oxaloacetate. Orthophosphate + Oxaloacetate <=> H2O + Phosphoenolpyruvate + CO2 (R00345, EC 4.1.1.31). Catalysed by phosphoenolpyruvate carboxylase: BAY15_0823.
Step 4: Oxaloacetate <=> (S)-Malate. Reaction R00342 (BAY15_0959), as in step 8 of module M00982.
Step 5: (S)-Malate <=> Fumarate. Reaction R01082 (BAY15_2397, BAY15_2373), as in step 7 of module M00982.
Step 6: Fumarate <=> Succinate. Reaction R02164 (BAY15_1600, BAY15_1601, BAY15_1598, BAY15_1599), as in step 6 of module M00982.
Step 7: Succinate <=> Succinyl-CoA. ATP + Succinate + CoA <=> ADP + Orthophosphate + Succinyl-CoA (R00405, EC 6.2.1.5). Catalysed by succinyl-CoA synthetase alpha subunit: BAY15_2915; succinyl-CoA synthetase beta subunit: BAY15_2916.
Step 8: Succinyl-CoA <=> 2-Oxoglutarate. Reaction R01197. No gene is listed for this step.
Step 9: 2-Oxoglutarate <=> Isocitrate. Isocitrate + NADP+ <=> 2-Oxoglutarate + CO2 + NADPH + H+ (R00267, EC 1.1.1.42). Catalysed by isocitrate dehydrogenase: BAY15_3430.
Step 10: Isocitrate <=> cis-Aconitate. Isocitrate <=> cis-Aconitate + H2O (R01900, EC 4.2.1.3). Catalysed by aconitate hydratase 2 / 2-methylisocitrate dehydratase: BAY15_1807; aconitate hydratase A / 2-methylisocitrate dehydratase: BAY15_1804.
Step 11: cis-Aconitate <=> Citrate. Citrate <=> cis-Aconitate + H2O (R01325, EC 4.2.1.3). Catalysed by aconitate hydratase 2 / 2-methylisocitrate dehydratase: BAY15_1807; aconitate hydratase A / 2-methylisocitrate dehydratase: BAY15_1804.
Step 12: Citrate <=> (3S)-Citryl-CoA. Reaction R01322. No gene is listed for this step.
Step 13: (3S)-Citryl-CoA <=> Oxaloacetate + Acetyl-CoA. Reaction R00354. No gene is listed for this step.

Further reactions
  Acetyl-CoA <=> Malonyl-CoA. ATP + Acetyl-CoA + HCO3- <=> ADP + Orthophosphate + Malonyl-CoA (R00742, EC 6.4.1.2). Catalysed by acetyl-CoA carboxylase, biotin carboxylase subunit: BAY15_3392; acetyl-CoA carboxylase carboxyl transferase subunit alpha: BAY15_1370; acetyl-CoA carboxylase carboxyl transferase subunit beta: BAY15_2585; acetyl-CoA carboxylase biotin carboxyl carrier protein: BAY15_3391.
  3-Hydroxypropionyl-CoA <=> Propenoyl-CoA. 3-Hydroxypropionyl-CoA <=> Propenoyl-CoA + H2O (R03045, EC 4.2.1.17). Catalysed by 3-hydroxyacyl-CoA dehydrogenase / enoyl-CoA hydratase / 3-hydroxybutyryl-CoA epimerase: BAY15_2742.
  Propenoyl-CoA <=> Propanoyl-CoA. Propanoyl-CoA + NADP+ <=> Propenoyl-CoA + NADPH + H+ (R00919, EC 1.3.1.-). Catalysed by acrylyl-CoA reductase (NADPH): BAY15_0606, BAY15_2773.
  Crotonoyl-CoA <=> (S)-3-Hydroxybutanoyl-CoA. (S)-3-Hydroxybutanoyl-CoA <=> Crotonoyl-CoA + H2O (R03026, EC 4.2.1.17). Catalysed by 3-hydroxyacyl-CoA dehydrogenase / enoyl-CoA hydratase / 3-hydroxybutyryl-CoA epimerase: BAY15_2742.
  (S)-3-Hydroxybutanoyl-CoA <=> Acetoacetyl-CoA. (S)-3-Hydroxybutanoyl-CoA + NAD+ <=> Acetoacetyl-CoA + NADH + H+ (R01975, EC 1.1.1.35). Catalysed by 3-hydroxyacyl-CoA dehydrogenase / enoyl-CoA hydratase / 3-hydroxybutyryl-CoA epimerase: BAY15_2742; 3-hydroxyacyl-CoA dehydrogenase: BAY15_1705.
  Acetoacetyl-CoA <=> Acetyl-CoA. 2 Acetyl-CoA <=> CoA + Acetoacetyl-CoA (R00238, EC 2.3.1.16, 2.3.1.9). Catalysed by acetyl-CoA C-acetyltransferase: BAY15_0257, BAY15_2716; acetyl-CoA acyltransferase: BAY15_1704.
  2-Hydroxy-2,4-pentadienoate <=> 4-Hydroxy-2-oxopentanoate. 2-Hydroxy-2,4-pentadienoate + H2O <=> 4-Hydroxy-2-oxopentanoate (R02601, EC 4.2.1.80). Catalysed by 2-keto-4-pentenoate hydratase: BAY15_0161.
  Acetoacetyl-CoA <=> (R)-3-Hydroxybutanoyl-CoA. (R)-3-Hydroxybutanoyl-CoA + NADP+ <=> Acetoacetyl-CoA + NADPH + H+ (R01977, EC 1.1.1.36). Catalysed by acetoacetyl-CoA reductase: BAY15_2492, BAY15_3101.
  Oxaloacetate + Acetyl-CoA <=> Citrate. Citrate + CoA <=> Acetyl-CoA + H2O + Oxaloacetate (R00351, EC 2.3.3.1, 2.3.3.5). Catalysed by citrate synthase: BAY15_3007; 2-methylcitrate synthase: BAY15_2783.
  Isocitrate <=> Oxalosuccinate. Isocitrate + NADP+ <=> Oxalosuccinate + NADPH + H+ (R01899, EC 1.1.1.42). Catalysed by isocitrate dehydrogenase: BAY15_3430.
  Oxalosuccinate <=> 2-Oxoglutarate. Oxalosuccinate <=> 2-Oxoglutarate + CO2 (R00268, EC 1.1.1.42). Catalysed by isocitrate dehydrogenase: BAY15_3430.
  2-Oxoglutarate <=> L-Glutamate. L-Glutamate + NADP+ + H2O <=> 2-Oxoglutarate + Ammonia + NADPH + H+ (R00248, EC 1.4.1.13). Catalysed by glutamate synthase (NADPH) large chain: BAY15_0204; glutamate synthase (NADPH) small chain: BAY15_0203.
  5-Oxopentanoate <=> Glutarate. 5-Oxopentanoate + NAD+ + H2O <=> Glutarate + NADH + H+ (R02401, EC 1.2.1.20). Catalysed by succinate-semialdehyde dehydrogenase / glutarate-semialdehyde dehydrogenase: BAY15_1465.
  Glutaryl-CoA <=> Crotonoyl-CoA. Glutaryl-CoA + Electron-transferring flavoprotein <=> Crotonoyl-CoA + Reduced electron-transferring flavoprotein + CO2 (R02488, EC 1.3.8.6). Catalysed by glutaryl-CoA dehydrogenase: BAY15_0293.
  L-2-Aminoadipate 6-semialdehyde <=> L-2-Aminoadipate (R13037). Catalysed by L-aminoadipate-semialdehyde dehydrogenase: BAY15_1734.
  2-Oxoadipate <=> (R)-2-Hydroxyglutarate. 2-Oxoadipate + Oxygen <=> (R)-2-Hydroxyglutarate + CO2 (R13011, EC 1.13.11.93). Catalysed by 2-oxoadipate dioxygenase/decarboxylase: BAY15_0562.
  Glycine <=> L-Serine. 5,10-Methylenetetrahydrofolate + Glycine + H2O <=> Tetrahydrofolate + L-Serine (R00945, EC 2.1.2.1). Catalysed by glycine hydroxymethyltransferase: BAY15_0776.
  Hydroxypyruvate <=> D-Glycerate. D-Glycerate + NAD+ <=> Hydroxypyruvate + NADH + H+ (R01388, EC 1.1.1.81). Catalysed by glyoxylate/hydroxypyruvate/2-ketogluconate reductase: BAY15_2600.
  2-Phospho-D-glycerate <=> Phosphoenolpyruvate. 2-Phospho-D-glycerate <=> Phosphoenolpyruvate + H2O (R00658, EC 4.2.1.11). Catalysed by enolase 1/2/3: BAY15_1537.
  trans-Cinnamate <=> cis-3-(3-Carboxyethenyl)-3,5-cyclohexadiene-1,2-diol. trans-Cinnamate + Oxygen + NADH + H+ <=> cis-3-(3-Carboxyethenyl)-3,5-cyclohexadiene-1,2-diol + NAD+ (R06783, EC 1.14.12.19). Catalysed by 3-phenylpropionate/trans-cinnamate dioxygenase ferredoxin component: BAY15_1145.
  5-Carboxy-2-pentenoyl-CoA <=> (3S)-3-Hydroxyadipyl-CoA. 5-Carboxy-2-pentenoyl-CoA + H2O <=> (3S)-3-Hydroxyadipyl-CoA (R06942, EC 4.2.1.17). Catalysed by 3-hydroxyacyl-CoA dehydrogenase / enoyl-CoA hydratase / 3-hydroxybutyryl-CoA epimerase: BAY15_2742.
  (3S)-3-Hydroxyadipyl-CoA <=> 3-Oxoadipyl-CoA. (3S)-3-Hydroxyadipyl-CoA + NAD+ <=> 3-Oxoadipyl-CoA + NADH + H+ (R06941, EC 1.1.1.35). Catalysed by 3-hydroxyacyl-CoA dehydrogenase / enoyl-CoA hydratase / 3-hydroxybutyryl-CoA epimerase: BAY15_2742.
  3-Oxoadipyl-CoA <=> Succinyl-CoA. Succinyl-CoA + Acetyl-CoA <=> CoA + 3-Oxoadipyl-CoA (R00829, EC 2.3.1.16). Catalysed by acetyl-CoA acyltransferase: BAY15_1704.
  Acetate <=> Acetyl-CoA. ATP + Acetate + CoA <=> AMP + Diphosphate + Acetyl-CoA (R00235, EC 6.2.1.1). Catalysed by acetyl-CoA synthetase: BAY15_0041.
  10-Formyltetrahydrofolate <=> 5,10-Methenyltetrahydrofolate. 5,10-Methenyltetrahydrofolate + H2O <=> 10-Formyltetrahydrofolate + H+ (R01655, EC 3.5.4.9). Catalysed by methylenetetrahydrofolate dehydrogenase (NADP+) / methenyltetrahydrofolate cyclohydrolase: BAY15_1716.
  5,10-Methenyltetrahydrofolate <=> 5,10-Methylenetetrahydrofolate. 5,10-Methylenetetrahydrofolate + NADP+ <=> 5,10-Methenyltetrahydrofolate + NADPH (R01220, EC 1.5.1.5). Catalysed by methylenetetrahydrofolate dehydrogenase (NADP+) / methenyltetrahydrofolate cyclohydrolase: BAY15_1716.
  5,10-Methylenetetrahydrofolate <=> 5-Methyltetrahydrofolate. 5-Methyltetrahydrofolate + NAD+ <=> 5,10-Methylenetetrahydrofolate + NADH + H+ (R07168, EC 1.5.1.54). Catalysed by methylenetetrahydrofolate reductase (NADH): BAY15_0816.
  (2R)-3-Sulfolactate <=> 3-Sulfopyruvate. (2R)-3-Sulfolactate + NAD+ <=> 3-Sulfopyruvate + NADH + H+ (R07136, EC 1.1.1.37). Catalysed by malate dehydrogenase: BAY15_0959.
  L-Aspartate <=> 4-Phospho-L-aspartate. ATP + L-Aspartate <=> ADP + 4-Phospho-L-aspartate (R00480, EC 2.7.2.4). Catalysed by bifunctional aspartokinase / homoserine dehydrogenase 1: BAY15_1743; bifunctional diaminopimelate decarboxylase / aspartate kinase: BAY15_1163.
  4-Phospho-L-aspartate <=> L-Aspartate 4-semialdehyde. L-Aspartate 4-semialdehyde + Orthophosphate + NADP+ <=> 4-Phospho-L-aspartate + NADPH + H+ (R02291, EC 1.2.1.11). Catalysed by aspartate-semialdehyde dehydrogenase: BAY15_2599.
  2-Dehydro-3-deoxy-D-gluconate <=> 2-Dehydro-3-deoxy-6-phospho-D-gluconate. ATP + 2-Dehydro-3-deoxy-D-gluconate <=> ADP + 2-Dehydro-3-deoxy-6-phospho-D-gluconate (R01541, EC 2.7.1.45). Catalysed by 2-dehydro-3-deoxygluconokinase: BAY15_0153, BAY15_0472.
  3-Oxopropanoate <=> Acetyl-CoA. 3-Oxopropanoate + CoA + NAD+ <=> Acetyl-CoA + CO2 + NADH + H+ (R00705, EC 1.2.1.18, 1.2.1.27). Catalysed by malonate-semialdehyde dehydrogenase (acetylating) / methylmalonate-semialdehyde dehydrogenase: BAY15_0389.
  3-Oxopropanoate <=> Acetyl-CoA. 3-Oxopropanoate + CoA + NADP+ <=> Acetyl-CoA + CO2 + NADPH + H+ (R00706, EC 1.2.1.18). Catalysed by malonate-semialdehyde dehydrogenase (acetylating) / methylmalonate-semialdehyde dehydrogenase: BAY15_0389.
  D-Fructose 6-phosphate <=> D-Fructose 1,6-bisphosphate. ATP + D-Fructose 6-phosphate <=> ADP + D-Fructose 1,6-bisphosphate (R00756, EC 2.7.1.11). Catalysed by ATP-dependent phosphofructokinase / diphosphate-dependent phosphofructokinase: BAY15_3047.
  (S)-Malate <=> Pyruvate + CO2. (S)-Malate + NADP+ <=> Pyruvate + CO2 + NADPH + H+ (R00216, EC 1.1.1.40). Catalysed by malate dehydrogenase (oxaloacetate-decarboxylating)(NADP+): BAY15_3088.
  Sulfite <=> Hydrogen sulfide. Hydrogen sulfide + 3 NADP+ + 3 H2O <=> Sulfite + 3 NADPH + 3 H+ (R00858, EC 1.8.1.2). Catalysed by sulfite reductase (NADPH) flavoprotein alpha-component: BAY15_1135.
  3-(Methylthio)propanoyl-CoA <=> 3-(Methylthio)acryloyl-CoA. 3-(Methylthio)propanoyl-CoA + Acceptor <=> 3-(Methylthio)acryloyl-CoA + Reduced acceptor (R11130, EC 1.3.99.41). Catalysed by 3-(methylsulfanyl)propanoyl-CoA dehydrogenase: BAY15_2520.
  Glycolate <=> Glyoxylate. Glycolate + NADP+ <=> Glyoxylate + NADPH + H+ (R00465, EC 1.1.1.79). Catalysed by glyoxylate/hydroxypyruvate/2-ketogluconate reductase: BAY15_2600.
  Succinate <=> Succinyl-CoA. Succinyl-CoA + Acetate <=> Acetyl-CoA + Succinate (R10343, EC 2.8.3.18). Catalysed by succinyl-CoA:acetate CoA-transferase: BAY15_0563.
  Fumarate + Acetoacetate <=> 4-Fumarylacetoacetate. Acetoacetate + Fumarate <=> 4-Fumarylacetoacetate + H2O (R01364, EC 3.7.1.2). Catalysed by fumarylacetoacetate (FAA) hydrolase: BAY15_0686.
  (S)-Malate <=> Glyoxylate. (S)-Malate + CoA <=> Acetyl-CoA + H2O + Glyoxylate (R00472, EC 2.3.3.9). Catalysed by malate synthase: BAY15_0320.
  Pyruvate <=> Phosphoenolpyruvate. ATP + Pyruvate <=> ADP + Phosphoenolpyruvate (R00200, EC 2.7.1.40). Catalysed by pyruvate kinase: BAY15_2971.
  Pyruvate <=> Acetyl-CoA. Pyruvate + CoA + NAD+ <=> Acetyl-CoA + CO2 + NADH + H+ (R00209, EC 1.2.1.104). Catalysed by pyruvate dehydrogenase E1 component: BAY15_0577; dihydrolipoyl dehydrogenase: BAY15_2380, BAY15_3267; pyruvate dehydrogenase E2 component (dihydrolipoyllysine-residue acetyltransferase): BAY15_3269.
  Succinate semialdehyde <=> Succinate. Succinate semialdehyde + NAD+ + H2O <=> Succinate + NADH + H+ (R00713, EC 1.2.1.16). Catalysed by succinate-semialdehyde dehydrogenase / glutarate-semialdehyde dehydrogenase: BAY15_1465.
  Succinate semialdehyde <=> Succinate. Succinate semialdehyde + NADP+ + H2O <=> Succinate + NADPH + H+ (R00714, EC 1.2.1.16, 1.2.1.79). Catalysed by succinate-semialdehyde dehydrogenase / glutarate-semialdehyde dehydrogenase: BAY15_1465.
  L-Glutamate <=> L-Glutamine. 2 L-Glutamate + NADP+ <=> L-Glutamine + 2-Oxoglutarate + NADPH + H+ (R00114, EC 1.4.1.13). Catalysed by glutamate synthase (NADPH) large chain: BAY15_0204; glutamate synthase (NADPH) small chain: BAY15_0203.
  L-Glutamate <=> 2-Oxoglutarate. L-Glutamate + NAD+ + H2O <=> 2-Oxoglutarate + Ammonia + NADH + H+ (R00243, EC 1.4.1.2). Catalysed by glutamate dehydrogenase: BAY15_2352.
